Lipids in an organism or community that the file does not name
Subsystem of universe_gramneg (cdanielmachado/carveme), a genome-scale metabolic model of an organism or community that the file does not name. It holds 14 reactions.
The model file names no subsystems; reactions are grouped by the subsystem or pathway that their identifiers have in BiGG, VMH, KEGG or MetaCyc, so a group may be only a fragment of its pathway.

reaction | equation | compartment | EC | gene rule | PMID
ACACT5r_1: Acetyl CoA C acyltransferase  decanoyl CoA | Acetyl-CoA + Decanoyl CoA <-> 3-Oxododecanoyl-CoA + CoA | cytosol | 2.3.1.16 | - | -
ACACT6r_1: Acetyl CoA C acyltransferase  dodecanoyl CoA | Acetyl-CoA + Dodecanoyl CoA n C120CoA <-> 3-Oxotetradecanoyl-CoA + CoA | cytosol | - | - | -
ACOAD20: Acyl CoA dehydrogenase  2 methylbutnoyl CoA | 2 2-Methylbutanoyl-CoA + O2 -> 2 Trans-2-Methylbut-2-enoyl-CoA + 2 H2O | cytosol | 1.3.99.2 | - | -
ACOAD4_1: Acyl CoA dehydrogenase  decanoyl CoA | Decanoyl CoA + NAD+ <-> Trans-Dec-2-enoyl-CoA + H+ + NADH | cytosol | 1.3.99.3 | - | -
ACOAD5_1: Acyl CoA dehydrogenase  dodecanoyl CoA | Dodecanoyl CoA n C120CoA + NAD+ <-> H+ + NADH + Trans Dodec 2 enoyl CoA | cytosol | - | - | -
ECOAH5_1: 3 hydroxyacyl CoA dehydratase  3 hydroxydodecanoyl CoA | (S)-3-Hydroxydodecanoyl-CoA <-> H2O + Trans Dodec 2 enoyl CoA | cytosol | 4.2.1.17, 4.2.1.74 | - | -
ACOAD7: Acyl-CoA dehydrogenase (hexadecanoyl-CoA) | NAD+ + Palmitoyl-CoA (n-C16:0CoA) <-> H+ + Trans-Hexadec-2-enoyl-CoA + NADH | cytosol | - | - | -
ECOAH2c: Enoyl CoA hydratase  bacterial | 2-Methylprop-2-enoyl-CoA + H2O + H+ <-> S 3 Hydroxyisobutyryl CoA C25H38N7O18P3S | cytosol | 4.2.1.17 | - | -
HACD1_1: 3 hydroxyacyl CoA dehydrogenase  acetoacetyl CoA | Acetoacetyl-CoA + H+ + NADH <-> S 3 Hydroxybutyryl CoA + NAD+ | cytosol | 1.1.1.35 | - | -
ECOAH1_1: 3 hydroxyacyl CoA dehydratase  3 hydroxybutanoyl CoA | S 3 Hydroxybutyryl CoA <-> Crotonoyl-CoA + H2O | cytosol | 4.2.1.150, 4.2.1.17, 4.2.1.55 | - | -
HACOADr: 3 hydroxyacyl CoA dehydrogenase | 3-Hydroxy-2-methylpropanoate + NAD+ -> H+ + S Methylmalonate semialdehyde + NADH | cytosol | - | - | -
KAS2: B-ketoacyl synthetase (n-C14:0) | Acetyl-CoA + 17 H+ + 6 Malonyl CoA + 12 NADPH -> 6 CO2 + 7 CoA + 5 H2O + 12 NADP+ + Tetradecanoate (n-C14:0) | cytosol | 2.3.1.41 | - | -
DAGK_BS: Diacylglycerol kinase | 0.01 1 2 diacylglycerol + ATP -> 0.01 1 2 diacyl sn glycerol 3 phosphate + ADP + H+ | cytosol | - | - | -
PAP_BS: Phosphatidic acid phosphatase | 0.01 1 2 diacyl sn glycerol 3 phosphate + H2O -> 0.01 1 2 diacylglycerol + Phosphate | cytosol | - | - | -